378_genome (pavan-kumar-s/community_modelling): 10-cis-heptadecenoyl-CoA degradation (yeast)
Organism: an organism or community that the file does not name
5 reactions and 1 gene.

1. acyl-CoA oxidase (octadecanoyl-CoA), peroxisomal, EC 1.3.3.6
   H+ + O2 + strcoa => H2O2 + (2E)-Octadecenoyl-CoA  (cytosol)
   Genes: NODE_2_231397_232440

2. acyl-CoA oxidase (hexadecanoyl-CoA), peroxisomal, EC 1.3.3.6
   O2 + Palmitoyl-CoA => H2O2 + (2E)-Hexadecenoyl-CoA  (cytosol)
   Genes: NODE_2_231397_232440

3. acyl-CoA oxidase, EC 1.3.3.6
   O2 + Myristoyl-CoA => H2O2 + (2E)-Tetradecenoyl-CoA  (cytosol)
   Genes: NODE_2_231397_232440

4. acyl-CoA oxidase (dodecanoyl-CoA), peroxisomal, EC 1.3.3.6
   O2 + Lauroyl-CoA => H2O2 + (2E)-Dodecenoyl-CoA  (cytosol)
   Genes: NODE_2_231397_232440

5. acyl-CoA oxidase (decanoyl-CoA), peroxisomal, EC 1.3.3.6
   O2 + Decanoyl-CoA => H2O2 + (2E)-Decenoyl-CoA  (cytosol)
   Genes: NODE_2_231397_232440